Starch and sucrose metabolism - Pantoea sp. X85
KEGG pathway pane00500
Organism: Pantoea sp. X85 (Prokaryotes > Bacteria > Enterobacteria > Pantoea)
Projected from a reference pathway through KEGG orthologs, so not all of it need apply to this organism.
Only part of this genome's gene assignments is listed here.
Class: Metabolism > Carbohydrate metabolism

[Trehalose biosynthesis, D-glucose-1P => trehalose (module M00565, complete in this genome)]
Step 1: D-Glucose 1-phosphate => ADP-glucose. ATP + D-Glucose 1-phosphate <=> Diphosphate + ADP-glucose (R00948, EC 2.7.7.27). Catalysed by glucose-1-phosphate adenylyltransferase: glgC (P6287_01350).
Step 2: ADP-glucose => Amylose. ADP-glucose + Amylose <=> ADP + Amylose (R02421, EC 2.4.1.21). Catalysed by starch synthase: glgA (P6287_01355).
Step 3: Amylose <=> Starch (R02110, EC 2.4.1.18). Catalysed by 1,4-alpha-glucan branching enzyme: glgB (P6287_01340).
Step 4: Starch => Maltodextrin. Starch + n H2O <=> (n+1) Maltodextrin (R11261, EC 3.2.1.68). Catalysed by isoamylase: glgX (P6287_20680).
Step 5: Maltodextrin <=> 1-alpha-D-[(1->4)-alpha-D-Glucosyl](n-1)-alpha-D-glucopyranoside (R01824, EC 5.4.99.15). Catalysed by (1->4)-alpha-D-glucan 1-alpha-D-glucosylmutase: treY (P6287_20685).
Step 6: 1-alpha-D-[(1->4)-alpha-D-Glucosyl](n-1)-alpha-D-glucopyranoside => alpha,alpha-Trehalose. 1-alpha-D-[(1->4)-alpha-D-Glucosyl](n-1)-alpha-D-glucopyranoside + H2O <=> alpha,alpha-Trehalose + Maltodextrin (R11256, EC 3.2.1.141). Catalysed by maltooligosyltrehalose trehalohydrolase: treZ (P6287_20690).

[Glycogen degradation, glycogen => glucose-6P (module M00855, complete in this genome)]
Step 1: Starch => D-Glucose 1-phosphate. Starch + Orthophosphate <=> Amylose + D-Glucose 1-phosphate (R02111, EC 2.4.1.1). Catalysed by glycogen phosphorylase: glgP (P6287_01360), malP (P6287_17990), malP (P6287_20430); 4-alpha-glucanotransferase: malQ (P6287_17985), malQ (P6287_20425); glycogen debranching enzyme: glgX (P6287_01345).
Step 2: D-Glucose 1-phosphate <=> D-Glucose 6-phosphate (R08639, EC 5.4.2.2). Catalysed by phosphoglucomutase: pgm (P6287_05790).

[Further reactions]
D-Glucose 1-phosphate => UDP-glucose. UTP + D-Glucose 1-phosphate <=> Diphosphate + UDP-glucose (R00289, EC 2.7.7.9). Catalysed by UTP--glucose-1-phosphate uridylyltransferase: galU (P6287_10460), galF (P6287_12360).
D-Glucose => D-Glucose 6-phosphate. ATP + D-Glucose <=> ADP + D-Glucose 6-phosphate (R00299, EC 2.7.1.2). Catalysed by glucokinase: glk (P6287_13815).
alpha,alpha-Trehalose => D-Glucose. alpha,alpha-Trehalose + H2O <=> 2 D-Glucose (R00010, EC 3.2.1.28). Catalysed by alpha,alpha-trehalase: treA (P6287_07950), treF (P6287_16085).
D-Glucose 6-phosphate <=> D-Fructose 6-phosphate (R00771, EC 5.3.1.9). Catalysed by glucose-6-phosphate isomerase: pgi (P6287_01310).
alpha,alpha'-Trehalose 6-phosphate => alpha,alpha-Trehalose. alpha,alpha'-Trehalose 6-phosphate + H2O <=> alpha,alpha-Trehalose + Orthophosphate (R02778, EC 3.1.3.12). Catalysed by trehalose 6-phosphate phosphatase: otsB (P6287_08210).
alpha,alpha-Trehalose => alpha,alpha'-Trehalose 6-phosphate. alpha,alpha-Trehalose + Protein N(pi)-phospho-L-histidine <=> alpha,alpha'-Trehalose 6-phosphate + Protein histidine (R02780, EC 2.7.1.201). Catalysed by sugar PTS system EIIA component: crr (P6287_13955).
Cellobiose => D-Glucose. Cellobiose + H2O <=> 2 D-Glucose (R00306, EC 3.2.1.21). Catalysed by beta-glucosidase: bglX (P6287_06240).
6-Phospho-beta-D-glucosyl-(1,4)-D-glucose => D-Glucose 6-phosphate + D-Glucose. 6-Phospho-beta-D-glucosyl-(1,4)-D-glucose + H2O <=> D-Glucose + D-Glucose 6-phosphate (R00839, EC 3.2.1.86). Catalysed by 6-phospho-beta-glucosidase: P6287_22495.
Cellodextrin => Cellobiose + D-Glucose. Cellodextrin + (n-2) H2O <=> (n-2) D-Glucose + Cellobiose (R02887, EC 3.2.1.21). Catalysed by beta-glucosidase: bglX.
Maltose => Maltose 6'-phosphate. Protein N(pi)-phospho-L-histidine + Maltose <=> Protein histidine + Maltose 6'-phosphate (R04111, EC 2.7.1.208). Catalysed by sugar PTS system EIIA component: crr.
Maltose => D-Glucose + Amylose. Amylose + n D-Glucose <=> n Maltose (R05196, EC 2.4.1.25). Catalysed by 4-alpha-glucanotransferase: malQ.
D-Fructose => D-Fructose 6-phosphate. ATP + D-Fructose <=> ADP + D-Fructose 6-phosphate (R00760, EC 2.7.1.4). Catalysed by fructokinase: mak (P6287_04680).
UDP-glucose => Cellulose. UDP-glucose + Cellulose <=> UDP + Cellulose (R02889, EC 2.4.1.12). Catalysed by cellulose synthase (UDP-forming): bcsA (P6287_00600), bcsA (P6287_00645).
beta-D-Glucoside => D-Glucose. beta-D-Glucoside + H2O <=> D-Glucose + ROH (R03527, EC 3.2.1.21). Catalysed by beta-glucosidase: bglX.

[Modules complete in this genome]
Trehalose biosynthesis, D-glucose-1P => trehalose (M00565)
Glycogen degradation, glycogen => glucose-6P (M00855)
Glycogen biosynthesis, glucose-1P => glycogen/starch (M00854)
